One subsystem of KBase model GCF_001042635.1, a genome-scale metabolic model of Bifidobacterium scardovii JCM 12489 = DSM 13734: 12 reactions and 15 genes.
The model file names no subsystems; reactions are grouped by the subsystem or pathway that their identifiers have in BiGG, VMH, KEGG or MetaCyc, so a group may be only a fragment of its pathway.

- ATP + D-Ribose ⇌ ADP + H+ + ribose-5-phosphate in the cytosol. ATP:D-ribose 5-phosphotransferase (EC 2.7.1.15), encoded by BBSC_RS09540 and BBSC_RS10745 and BBSC_RS09580.
- ribose-5-phosphate ⇌ D-Ribulose5-phosphate in the cytosol. D-ribose-5-phosphate aldose-ketose-isomerase (EC 5.3.1.6), encoded by rpiA.
- D-Ribulose5-phosphate ⇌ D-Xylulose5-phosphate in the cytosol. D-Ribulose-5-phosphate 3-epimerase (EC 5.1.3.1), encoded by alsE and rpe.
- Phosphate + D-Xylulose5-phosphate → H2O + Glyceraldehyde3-phosphate + Acetylphosphate in the cytosol. D-Xylulose 5-phosphate D-glyceraldehyde-3-phosphate-lyase (adding phosphate; acetyl-phosphate-forming) (EC 4.1.2.22, 4.1.2.9), encoded by BBSC_RS05705.
- Glyceraldehyde3-phosphate + Sedoheptulose7-phosphate ⇌ D-fructose-6-phosphate + D-Erythrose4-phosphate in the cytosol. sedoheptulose-7-phosphate:D-glyceraldehyde-3-phosphate glyceronetransferase (EC 2.2.1.2), encoded by tal.
- Glyceraldehyde3-phosphate + Sedoheptulose7-phosphate ⇌ ribose-5-phosphate + D-Xylulose5-phosphate in the cytosol. Sedoheptulose-7-phosphate:D-glyceraldehyde-3-phosphate glycolaldehyde transferase (EC 2.2.1.1), encoded by tkt.
- ATP + ribose-5-phosphate ⇌ AMP + H+ + PRPP in the cytosol. ATP:D-ribose-5-phosphate diphosphotransferase (EC 2.7.6.1), encoded by BBSC_RS01170 and BBSC_RS05430.
- ADP + H+ + deoxyribose-5-phosphate ⇌ ATP + Thyminose in the cytosol. Deoxyribokinase (EC 2.7.1.15), encoded by BBSC_RS09540 and BBSC_RS10745 and BBSC_RS09580.
- ATP + GLCN ⇌ ADP + H+ + 6-Phospho-D-gluconate in the cytosol. ATP:D-Gluconate 6-phosphotransferase (EC 2.7.1.12), encoded by BBSC_RS00115.
- NADP + 6-Phospho-D-gluconate → NADPH + CO2 + D-Ribulose5-phosphate in the cytosol. 6-Phospho-D-gluconate:NADP+ 2-oxidoreductase (decarboxylating) (EC 1.1.1.351, 1.1.1.44), encoded by gnd and gnd.
- NADP + beta-D-Glucose 6-phosphate ⇌ NADPH + H+ + 6-phospho-D-glucono-1-5-lactone in the cytosol. beta-D-Glucose-6-phosphate:NADP+ 1-oxoreductase (EC 1.1.1.49), encoded by zwf.
- H2O + 6-phospho-D-glucono-1-5-lactone → H+ + 6-Phospho-D-gluconate in the cytosol. 6-Phospho-D-glucono-1,5-lactone lactonohydrolase (EC 3.1.1.31), encoded by pgl.

Subsystem: Pentose phosphate pathway